iECNA114_1301 (pascalaldo/bigg_models_data), a genome-scale metabolic model of an organism or community that the file does not name: subsystems with one or two reactions

- Salmochelin-S4-Fe-III [extracellular space] + H+ [periplasm] => Salmochelin-S4-Fe-III [periplasm] + H+ [cytosol]. Salmochelin S4 Fe III transport via ton system extracellular, encoded by (ECNA114_0525 or ECNA114_2246) and (ECNA114_1423 and ECNA114_3087 and ECNA114_3088).
Subsystem: Transport Outer Membrane

- H2O + Urocanate => 4-Imidazolone-5-propanoate in the cytosol. urocanate hydratase, no gene assigned. Closed in the default model.
Subsystem: Histidine metabolism

- alpha-D-Ribose 5-phosphate + 2 H+ + Uracil => Pseudouridine 5-phosphate + H2O in the cytosol. Pseudouridylate synthase, encoded by ECNA114_2664.
Subsystem: Translation

- L-Tryptophan + 2-Oxoglutarate <=> Indolepyruvate + L-Glutamate in the cytosol. tryptophan transaminase (EC 2.6.1.27), encoded by ECNA114_4216.
Subsystem: Tryptophan metabolism

- CoA + 3-Oxoadipyl-CoA => Acetyl-CoA + Succinyl-CoA in the cytosol. 3-oxoadipyl-CoA thiolase (EC 2.3.1.16, 2.3.1.174), encoded by ECNA114_2904.
Subsystem: Benzoate degradation

- Iron [extracellular space] <=> Iron [periplasm]. iron transporter, encoded by ECNA114_2043 or ECNA114_2042.
- Iron [periplasm] <=> Iron [cytosol]. iron transporter, encoded by ECNA114_2043 or ECNA114_2042.
Subsystem: iron metabolism

- ATP + dAMP <=> dADP + ADP in the cytosol. adenylate kinase, encoded by ECNA114_0453.
Subsystem: purine metabolism

- Isochorismate => Pyruvate + salicylate in the cytosol. salicylate synthase (EC 4.2.99.21), encoded by ECNA114_2040.
Subsystem: siderophore biosynthesis

- Penicillin G [extracellular space] <=> Penicillin G [periplasm]. Penicillin transport via outer membrane porin, encoded by ECNA114_0261 or ECNA114_1015 or ECNA114_1539 or ECNA114_2308.
- 6 Aminopenicillanic acid [extracellular space] <=> 6 Aminopenicillanic acid [periplasm]. 6 aminopenicillanic acid transport via outer membrane porin, encoded by ECNA114_0261 or ECNA114_1015 or ECNA114_1539 or ECNA114_2308.
Subsystem: penicillin breakdown

- 1' Phosphoethanolamin lipidIVa + periplasmic lipid A binding protein => 1' Phosphoethanolamin lipidIVa in the periplasm. phosphoethanolamine lipid IVa transport via vector periplasm to extracellular, encoded by (ECNA114_3280 and ECNA114_4485 and ECNA114_4486) or (ECNA114_3280 and ECNA114_4485 and ECNA114_4486 and ECNA114_3278).
- 1' Phosphoethanolamin lipidIVa [periplasm] => periplasmic lipid A binding protein [periplasm] + 1' Phosphoethanolamin lipidIVa [extracellular space]. phosphoethanolamine lipid IVa transport via vector periplasm to extracellular, encoded by ECNA114_0044 and ECNA114_0581.
Subsystem: Lipopolysaccharide Biosynthesis Recycling

- Phenylacetic acid [extracellular space] <=> Phenylacetic acid [periplasm]. Phenylacetic acid transport via outer membrane porin, encoded by ECNA114_0261 or ECNA114_1015 or ECNA114_1539 or ECNA114_2308.
Subsystem: Aromatic Acid Breakdown